Organism: Homo sapiens
Category: Metabolite Pathway / Metabolic

Summary:
A triglyceride (TG, triacylglycerol, TAG, or triacylglyceride) is an ester derived from glycerol and three fatty acids. Triglycerides are the main constituents of body fat in humans and other animals, as well as vegetable fat. They are also present in the blood to enable the bidirectional transference of adipose fat and blood glucose from the liver, and are a major component of human skin oils. (Wikipedia) De novo biosynthesis of triglycerides is also known as the phosphatidic acid pathway, and it is mainly associated with the liver and adipose tissue. All membrane-localized enzymes are coloured dark green in the image. First, dihydroxyacetone phosphate (or glycerone phosphate) from glycolysis is used by the cytosolic enzyme glycerol-3-phosphate dehydrogenase [NAD(+)] to synthesize sn-glycerol 3-phosphate. Second, the mitochondrial outer membrane enzyme glycerol-3-phosphate acyltransferase esterifies an acyl-group to the sn-1 position of sn-glycerol 3-phosphate to form 1-acyl-sn-glycerol 3-phosphate (lysophosphatidic acid or LPA). The next three steps are localized to the endoplasmic reticulum membrane. The enzyme 1-acyl-sn-glycerol-3-phosphate acyltransferase converts LPA into phosphatidic acid (1,2-diacyl-sn-glycerol 3-phosphate) by esterifying an acyl-group to the sn-2 position of the glycerol backbone. Next, magnesium-dependent phosphatidate phosphatase catalyzes the conversion of phosphatidic acid into diacylglycerol. Last, the enzyme diacylglycerol O-acyltransferase synthesizes triacylglycerol from diacylglycerol and a fatty acyl-CoA.

Proteins:
Glycerol-3-phosphate acyltransferase 1, mitochondrial (GPAM, Q9HCL2); Glycerol-3-phosphate dehydrogenase [NAD(+)], cytoplasmic (GPD1, P21695); 1-acyl-sn-glycerol-3-phosphate acyltransferase alpha (AGPAT1, Q99943); Diacylglycerol O-acyltransferase 1 (DGAT1, O75907); Phosphatidate phosphatase LPIN1 (LPIN1, Q14693)

Metabolites:
Anteisoheneicosanoyl-CoA; Anteisoheptadecanoyl-CoA; Coenzyme A; DG(a-21:0/i-20:0/0:0); Dihydroxyacetone phosphate; Glycerol 3-phosphate; Hydrogen Ion; Isoeicosanoyl-CoA; LPA(a-21:0/0:0); NAD; NADH; PA(a-21:0/i-20:0); Phosphate; TG(a-21:0/i-20:0/a-17:0); Water

Steps:
1. NADH + Dihydroxyacetone phosphate + Hydrogen Ion => NAD + Glycerol 3-phosphate; catalysed by Glycerol-3-phosphate dehydrogenase [NAD(+)], cytoplasmic (GPD1)
2. Anteisoheneicosanoyl-CoA + Glycerol 3-phosphate => Coenzyme A + LPA(a-21:0/0:0); catalysed by Glycerol-3-phosphate acyltransferase 1, mitochondrial (GPAM)
3. LPA(a-21:0/0:0) + Isoeicosanoyl-CoA => Coenzyme A + PA(a-21:0/i-20:0); catalysed by 1-acyl-sn-glycerol-3-phosphate acyltransferase alpha (AGPAT1)
4. Water + PA(a-21:0/i-20:0) => DG(a-21:0/i-20:0/0:0) + Phosphate; catalysed by Phosphatidate phosphatase LPIN1 (LPIN1)
5. DG(a-21:0/i-20:0/0:0) + Anteisoheptadecanoyl-CoA => Coenzyme A + TG(a-21:0/i-20:0/a-17:0); catalysed by Diacylglycerol O-acyltransferase 1 (DGAT1)

Linked pathways:
Glycolysis via Dihydroxyacetone phosphate

References:
PMID 18238778, PMID 21873652, PMID 16214399, PMID 8944226, PMID 24549054, PMID 7772607, PMID 14702039, PMID 17974005

Pathway: De Novo Triacylglycerol Biosynthesis TG(a-21:0/i-20:0/a-17:0) (SMP0038634, PW039538)